One subsystem of Generated by homology with MetaCyc database (JunGeng/Microbiota-D3), a genome-scale metabolic model of Ruminococcaceae bacterium D16: 4 reactions and 2 genes.

1. hydroxyethylthiazole kinase, EC 2.7.1.50
   ATP + 5-(2-hydroxyethyl)-4-methylthiazole => ADP + H+ + 4-methyl-5-(2-phosphooxyethyl)thiazole  (system)
   Genes: WP_040649602.1

2. TMP diphosphorylase;thiamine-phosphate diphosphorylase;thiamine monophosphate pyrophosphorylase;thiamine phosphate synthase, EC 2.5.1.3
   4-amino-2-methyl-5-(diphosphooxymethyl)pyrimidine + H+ + 4-methyl-5-(2-phosphooxyethyl)thiazole => diphosphate + thiamine phosphate  (system)
   Genes: WP_084203550.1

3. HMP kinase;4-amino-2-methyl-5-hydroxymethylpyrimidine kinase;hydroxymethylpyrimidine (HMP) kinase, EC 2.7.1.49
   ATP + 4-amino-2-methyl-5-pyrimidinemethanol => ADP + 4-amino-2-methyl-5-(phosphooxymethyl)pyrimidine + H+  (system)
   Genes: WP_084203550.1

4. 4-amino-2-methyl-5-phosphomethylpyrimidine kinase;HMP-P kinase;4-amino-2-methyl-5-hydroxymethylpyrimidine phosphate kinase;hydroxymethylpyrimidine phosphate (HMP-P) kinase, EC 2.7.4.7
   4-amino-2-methyl-5-(phosphooxymethyl)pyrimidine + ATP => ADP + 4-amino-2-methyl-5-(diphosphooxymethyl)pyrimidine  (system)
   Genes: WP_084203550.1

Genes: WP_084203550.1, WP_040649602.1

Subsystem: thiamine salvage IV (yeast)